EMBL GEMs Brevibacillus borstelensis AK1: Cofactor and Prosthetic Group Biosynthesis
Organism: Brevibacillus borstelensis AK1
123 reactions and 121 genes.
The model file names no subsystems; reactions are grouped by the subsystem or pathway that their identifiers have in BiGG, VMH, KEGG or MetaCyc, so a group may be only a fragment of its pathway.

1. Acyl-carrier protein synthase (ACPS1), EC 2.7.8.7
   Apoprotein + CoA → Acyl carrier protein + H+ + Adenosine 3',5'-bisphosphate  (cytosol)
   Genes: WP_003389341.1 or acpS

2. 4-amino-4-deoxychorismate synthase (ADCS), EC 2.6.1.85
   Chorismate + L-Glutamine → 4-amino-4-deoxychorismate + L-Glutamate  (cytosol)
   Genes: pabA and WP_035990143.1

3. 4-aminobenzoate synthase (ADCL), EC 4.1.3.38
   4-amino-4-deoxychorismate → 4-Aminobenzoate + H+ + Pyruvate  (cytosol)
   Genes: WP_003390340.1 or WP_051567355.1

4. Dihydropteroate synthase (DHPS2), EC 2.5.1.15
   4-Aminobenzoate + 6-hydroxymethyl-dihydropterin pyrophosphate → Dihydropteroate + Diphosphate  (cytosol)
   Genes: WP_003390341.1

5. Dihydrofolate synthase (DHFS), EC 6.3.2.17
   ATP + Dihydropteroate + L-Glutamate → ADP + 7,8-Dihydrofolate + H+ + Phosphate  (cytosol)
   Genes: ACPT9H_RS08985

6. Dihydrofolate reductase (DHFR), EC 1.5.1.3
   7,8-Dihydrofolate + H+ + NADPH ⇌ NADP+ + 5,6,7,8-Tetrahydrofolate  (cytosol)
   Genes: WP_003389007.1

7. 1-deoxy-D-xylulose 5-phosphate synthase (DXPS), EC 2.2.1.7
   Glyceraldehyde 3-phosphate + H+ + Pyruvate → CO2 + 1-deoxy-D-xylulose 5-phosphate  (cytosol)
   Genes: WP_003387253.1

8. 1-deoxy-D-xylulose reductoisomerase (DXPRIi), EC 1.1.1.267
   1-deoxy-D-xylulose 5-phosphate + H+ + NADPH → 2-C-methyl-D-erythritol 4-phosphate + NADP+  (cytosol)
   Genes: WP_031932907.1

9. 2-C-methyl-D-erythritol 4-phosphate cytidylyltransferase (MEPCT), EC 2.7.7.60
   2-C-methyl-D-erythritol 4-phosphate + CTP + H+ → 4-(cytidine 5'-diphospho)-2-C-methyl-D-erythritol + Diphosphate  (cytosol)
   Genes: WP_003392036.1

10. 4-(cytidine 5'-diphospho)-2-C-methyl-D-erythritol kinase (CDPMEK), EC 2.7.1.148
   4-(cytidine 5'-diphospho)-2-C-methyl-D-erythritol + ATP → 2-phospho-4-(cytidine 5'-diphospho)-2-C-methyl-D-erythritol + ADP + H+  (cytosol)
   Genes: WP_024983380.1

11. 2-C-methyl-D-erythritol 2,4-cyclodiphosphate synthase (MECDPS), EC 4.6.1.12
   2-phospho-4-(cytidine 5'-diphospho)-2-C-methyl-D-erythritol → 2-C-methyl-D-erythritol 2,4-cyclodiphosphate + CMP  (cytosol)
   Genes: ispF

12. 2C-methyl-D-erythritol 2,4 cyclodiphosphate dehydratase (MECDPDH2)
   2-C-methyl-D-erythritol 2,4-cyclodiphosphate + NADH → 1-hydroxy-2-methyl-2-(E)-butenyl 4-diphosphate + H2O + NAD+  (cytosol)
   Genes: ispG or ACPT9H_RS25760

13. 1-hydroxy-2-methyl-2-(E)-butenyl 4-diphosphate reductase (dmpp) (DMPPS), EC 1.17.1.2
   H+ + 1-hydroxy-2-methyl-2-(E)-butenyl 4-diphosphate + NADH → Dimethylallyl diphosphate + H2O + NAD+  (cytosol)
   Genes: WP_003387114.1 or ACPT9H_RS22460

14. Dimethylallyltranstransferase (DMATT), EC 2.5.1.1
   Dimethylallyl diphosphate + Isopentenyl diphosphate → Geranyl diphosphate + Diphosphate  (cytosol)
   Genes: ACPT9H_RS11360

15. Geranyltranstransferase (GRTT), EC 2.5.1.10
   Geranyl diphosphate + Isopentenyl diphosphate → Farnesyl diphosphate + Diphosphate  (cytosol)
   Genes: ACPT9H_RS11360

16. Octaprenyl pyrophosphate synthase (OCTDPS), EC 2.5.1.90
   Farnesyl diphosphate + 5 Isopentenyl diphosphate → All-trans-Octaprenyl diphosphate + 5 Diphosphate  (cytosol)

17. 1,4-dihydroxy-2-naphthoate octaprenyltransferase (DHNAOT)
   1,4-Dihydroxy-2-naphthoate + All-trans-Octaprenyl diphosphate → 2-Demethylmenaquinone 8 + CO2 + H+ + Diphosphate  (cytosol)

18. S-adenosylmethione:2-demethylmenaquinone methyltransferase (AMMQT8_2)
   2-Demethylmenaquinone 8 + S-Adenosyl-L-methionine → S-Adenosyl-L-homocysteine + H+ + Menaquinone 8  (cytosol)
   Genes: WP_003385767.1 or ACPT9H_RS15270

19. 1,4-dihydroxy-2-naphthoate octaprenyltransferase (DHNAOT4), EC 2.5.1.74
   1,4-Dihydroxy-2-naphthoate + H+ + All-trans-Octaprenyl diphosphate → 2-Demethylmenaquinol 8 + CO2 + Diphosphate  (cytosol)
   Genes: ACPT9H_RS12050 and WP_024984992.1

20. S-adenosylmethione:2-demthylmenaquinole methyltransferase (menaquinone 8) (AMMQLT8), EC 2.1.1.163
   2-Demethylmenaquinol 8 + S-Adenosyl-L-methionine → S-Adenosyl-L-homocysteine + H+ + Menaquinol 8  (cytosol)
   Genes: WP_003385767.1 or ACPT9H_RS26095

21. Isopentenyl-diphosphate D-isomerase (IPDDI), EC 5.3.3.2
   Isopentenyl diphosphate ⇌ Dimethylallyl diphosphate  (cytosol)
   Genes: WP_031933257.1 or ACPT9H_RS08050

22. 1-hydroxy-2-methyl-2-(E)-butenyl 4-diphosphate reductase (ipdp) (IPDPS), EC 1.17.1.2
   H+ + 1-hydroxy-2-methyl-2-(E)-butenyl 4-diphosphate + NADH → H2O + Isopentenyl diphosphate + NAD+  (cytosol)
   Genes: WP_003387114.1 or ACPT9H_RS22460

23. Pyridoxine 5'-phosphate synthase (PDX5PS)
   1-deoxy-D-xylulose 5-phosphate + NAD+ + O-Phospho-4-hydroxy-L-threonine → CO2 + H+ + 2 H2O + NADH + Pyridoxine 5'-phosphate + Phosphate  (cytosol)
   Genes: WP_003386439.1

24. Pyridoxine 5-phosphate phosphatase (PDXPP), EC 3.1.3.74
   H2O + Pyridoxine 5'-phosphate → Phosphate + Pyridoxine  (cytosol)
   Genes: WP_031932481.1

25. Thiazole phosphate synthesis (THZPSN)
   ATP + L-Cysteine + 1-deoxy-D-xylulose 5-phosphate + L-Tyrosine → 4-Methyl-5-(2-phosphoethyl)-thiazole + L-Alanine + AMP + CO2 + H+ + H2O + Diphosphate + 4-Hydroxy-benzyl alcohol  (cytosol)
   Genes: WP_003390494.1 or (ACPT9H_RS09330 and WP_003389226.1)

26. Thiamine-phosphate diphosphorylase (TMPPP), EC 2.5.1.3
   2-Methyl-4-amino-5-hydroxymethylpyrimidine diphosphate + 4-Methyl-5-(2-phosphoethyl)-thiazole + H+ → Diphosphate + Thiamin monophosphate  (cytosol)
   Genes: WP_003385629.1 or thiD

27. Thiamine-phosphate kinase (TMPK), EC 2.7.4.16
   ATP + Thiamin monophosphate → ADP + Thiamine diphosphate  (cytosol)
   Genes: WP_003389774.1

28. Thiamin pyrophosphatase (TDP), EC 3.6.1.15
   H2O + Thiamine diphosphate → H+ + Phosphate + Thiamin monophosphate  (cytosol)
   Genes: ACPT9H_RS07925 or WP_024983115.1

29. Alanine transaminase (ALATA_L2)
   L-Alanine + Pyridoxal 5'-phosphate → Pyridoxamine 5'-phosphate + Pyruvate  (cytosol)
   Genes: WP_003389207.1

30. Hypothetical enyme (HYPOE), EC 3.1.3.74
   H2O + Pyridoxamine 5'-phosphate → Phosphate + Pyridoxamine  (cytosol)
   Genes: WP_031932481.1

31. Pyridoxamine 5'-phosphate oxidase (PYAM5PO), EC 1.4.3.5
   H2O + O2 + Pyridoxamine 5'-phosphate → Hydrogen peroxide + Ammonium + Pyridoxal 5'-phosphate  (cytosol)

32. D-alanine transaminase (ALATA_D2)
   D-Alanine + Pyridoxal 5'-phosphate → Pyridoxamine 5'-phosphate + Pyruvate  (cytosol)
   Genes: WP_003389207.1

33. Pyridoxal 5-phosphate phosphatase (PYDXPP), EC 3.1.3.74
   H2O + Pyridoxal 5'-phosphate → Phosphate + Pyridoxal  (cytosol)
   Genes: WP_003387468.1 or WP_031932481.1 or WP_031933426.1

34. Pyridoxal kinase (PYDXK), EC 2.7.1.35
   ATP + Pyridoxal → ADP + H+ + Pyridoxal 5'-phosphate  (cytosol)

35. Thiazole phosphate synthesis (THZPSN3)
   ATP + Dehydroglycine + 1-deoxy-D-xylulose 5-phosphate + H+ + IscS with bound sulfur + NADPH → 4-Methyl-5-(2-phosphoethyl)-thiazole + AMP + CO2 + 2 H2O + IscS sulfur acceptor protein + NADP+ + Diphosphate  (cytosol)
   Genes: WP_003385630.1 and WP_003387549.1 and WP_003389140.1 and thiS

36. ISC Cysteine desulfuration (ICYSDS)
   L-Cysteine + IscS sulfur acceptor protein → L-Alanine + IscS with bound sulfur  (cytosol)
   Genes: WP_003387549.1

37. ISC [2Fe-2S] regeneration (I2FE2SR)
   [2Fe-1S] desulfurated iron-sulfur cluster + IscS with bound sulfur + IscU scaffold protein → 4 H+ + IscS sulfur acceptor protein + IscU with bound [2Fe-2S] cluster  (cytosol)
   Genes: (WP_003387549.1 and ACPT9H_RS21820) or (WP_003387549.1 and sufU)

38. ISC [2Fe-2S] Synthesis II (I2FE2SS2)
   FADH2 + 2 Fe2+ + 2 IscS with bound sulfur + IscU with bound [2Fe-2S] cluster → FAD + 6 H+ + 2 IscS sulfur acceptor protein + IscU with two bound [2Fe-2S] clusters  (cytosol)
   Genes: WP_003387549.1 and ACPT9H_RS21820

39. ISC [4Fe-4S] Reduction (I4FE4SR)
   FADH2 + 2 H+ + IscU with two bound [2Fe-2S] clusters → FAD + IscU with bound [4Fe-4S] cluster  (cytosol)
   Genes: sufU or (WP_003387549.1 and ACPT9H_RS21820)

40. ISC [4Fe-4S] Transfer (I4FE4ST)
   4 H+ + IscU with bound [4Fe-4S] cluster → [4Fe-4S] iron-sulfur cluster + IscU scaffold protein  (cytosol)
   Genes: (WP_003387549.1 and ACPT9H_RS21820) or (WP_003389695.1 and sufU)

41. Lipoate synthase (LIPOS)
   [4Fe-4S] iron-sulfur cluster + 2 S-Adenosyl-L-methionine + H+ + NAD+ + Octanoate (protein bound) → [2Fe-2S] iron-sulfur cluster + 2 5'-Deoxyadenosine + 2 Fe2+ + Lipoate (protein bound) + 2 L-Methionine + NADH  (cytosol)
   Genes: WP_003392313.1

42. Biotin synthase (BTS5)
   [2Fe-2S] iron-sulfur cluster + S-Adenosyl-L-methionine + Dethiobiotin → [2Fe-1S] desulfurated iron-sulfur cluster + Biotin + 5'-Deoxyadenosine + H+ + L-Methionine  (cytosol)

43. Biotin synthase (BTS3r), EC 2.8.1.6
   Dethiobiotin + 2 Sulfur ⇌ Biotin + Hydrogen sulfide  (cytosol)

44. 5'-deoxyadenosine nuclosidase (5DOAN)
   5'-Deoxyadenosine + H2O → 5'-deoxyribose + Adenine  (cytosol)

45. Ferrochelatase (FCLT), EC 4.99.1.1
   Fe2+ + Protoporphyrin → 2 H+ + Protoheme  (cytosol)

46. Sirohydrochlorin ferrochelatase (SHCHF), EC 4.99.1.4
   Fe2+ + Sirohydrochlorin → 3 H+ + Siroheme  (cytosol)
   Genes: ACPT9H_RS06940

47. ISC [2Fe-2S] Transfer (I2FE2ST)
   4 H+ + IscU with bound [2Fe-2S] cluster → [2Fe-2S] iron-sulfur cluster + IscU scaffold protein  (cytosol)
   Genes: (WP_003387549.1 and ACPT9H_RS21820) or (WP_003389695.1 and sufU)

48. MoaD sulfuration (nadh, assumed) (MOADSUx)
   IscS with bound sulfur + MoaD Protein with bound AMP + NADH → AMP + IscS sulfur acceptor protein + MoaD Protein with thiocarboxylate + NAD+  (cytosol)

49. Molybdopterin synthase (MPTS)
   Cyclic pyranopterin monophosphate + Cu2+ + 2 MoaD Protein with thiocarboxylate → 5 H+ + 2 MoaD Protein with carboxylate + Molybdopterin  (cytosol)

50. Molybdopterin synthase sulfurylase (MPTSS)
   ATP + H+ + MoaD Protein with carboxylate → MoaD Protein with bound AMP + Diphosphate  (cytosol)

51. Molybdopterin adenylyltransferase (MPTAT), EC 2.7.7.75
   ATP + H+ + Molybdopterin → Adenylated molybdopterin + Diphosphate  (cytosol)
   Genes: WP_003389765.1

52. Bis-molybdenum cofactor synthase (BMOCOS)
   Molybdenum cofactor + Adenylated molybdopterin → AMP + Bis-molybdenum cofactor + Cu2+  (cytosol)
   Genes: WP_003387827.1 or WP_003388190.1

53. Bis-molybdopterin guanine dinucleotide synthase (single GDP) (BMOGDS1)
   Bis-molybdenum cofactor + GTP + H+ → Bis-molybdopterin mono-guanine dinucleotide + Diphosphate  (cytosol)
   Genes: mobA or (mobB and mobA)

54. Bis-molybdopterin guanine dinucleotide synthase (BMOGDS2)
   Bis-molybdopterin mono-guanine dinucleotide + GTP + H+ → Bis-molybdopterin guanine dinucleotide + Diphosphate  (cytosol)
   Genes: mobA or (mobB and mobA)

55. Molybdenum cofactor synthase (MOCOS)
   2 H+ + Molybdate + Adenylated molybdopterin → AMP + Cu2+ + H2O + Molybdenum cofactor  (cytosol)
   Genes: WP_003387827.1 or WP_003388190.1

56. Glutamyl-tRNA synthetase (GLUTRS), EC 6.1.1.24
   ATP + L-Glutamate + TRNA (Glu) → AMP + L-Glutamyl-tRNA(Glu) + Diphosphate  (cytosol)
   Genes: gltX

57. Glutamyl-tRNA reductase (GLUTRR), EC 1.2.1.70
   L-Glutamyl-tRNA(Glu) + H+ + NADPH → L-Glutamate 1-semialdehyde + NADP+ + TRNA (Glu)  (cytosol)
   Genes: hemA

58. Glutamate-1-semialdehyde aminotransferase (G1SAT), EC 5.4.3.8
   L-Glutamate 1-semialdehyde ⇌ 5-Amino-4-oxopentanoate  (cytosol)
   Genes: WP_003387653.1 or ACPT9H_RS05885

59. Porphobilinogen synthase (PPBNGS), EC 4.2.1.24
   2 5-Amino-4-oxopentanoate → H+ + 2 H2O + Porphobilinogen  (cytosol)
   Genes: hemB

60. Hydroxymethylbilane synthase (HMBS), EC 4.3.1.8
   H2O + 4 Porphobilinogen → Hydroxymethylbilane + 4 Ammonium  (cytosol)
   Genes: WP_003387659.1

61. Uroporphyrinogen-III synthase (UPP3S), EC 4.2.1.75
   Hydroxymethylbilane → H2O + Uroporphyrinogen III  (cytosol)
   Genes: cobA

62. Uroporphyrinogen methyltransferase (UPP3MT), EC 2.1.1.107
   2 S-Adenosyl-L-methionine + Uroporphyrinogen III → 2 S-Adenosyl-L-homocysteine + Dihydrosirohydrochlorin + H+  (cytosol)
   Genes: ACPT9H_RS06940 or cobA

63. Sirohydrochlorin dehydrogenase (NAD) (SHCHD2), EC 1.3.1.76
   Dihydrosirohydrochlorin + NAD+ → H+ + NADH + Sirohydrochlorin  (cytosol)
   Genes: ACPT9H_RS06940

64. Uroporphyrinogen decarboxylase (uroporphyrinogen III) (UPPDC1), EC 4.1.1.37
   4 H+ + Uroporphyrinogen III → 4 CO2 + Coproporphyrinogen III  (cytosol)
   Genes: hemE

65. Coproporphyrinogen oxidase (O2 required) (CPPPGO), EC 1.3.3.3
   Coproporphyrinogen III + 2 H+ + O2 → 2 CO2 + 2 H2O + Protoporphyrinogen IX  (cytosol)
   Genes: ACPT9H_RS09310 or hemW

66. Protoporphyrinogen oxidase (aerobic) (PPPGO), EC 1.3.3.4
   1.5 O2 + Protoporphyrinogen IX → 3 H2O + Protoporphyrin  (cytosol)
   Genes: WP_003387638.1 or prmC

67. Oxygen Independent coproporphyrinogen-III oxidase (CPPPGO2), EC 1.3.99.22
   2 S-Adenosyl-L-methionine + Coproporphyrinogen III → 2 CO2 + 2 5'-Deoxyadenosine + 2 L-Methionine + Protoporphyrinogen IX  (cytosol)
   Genes: ACPT9H_RS08250

68. O-Phospho-4-hydroxy-L-threonine:2-oxoglutarate aminotransferase (OHPBAT), EC 2.6.1.52
   L-Glutamate + 2-Oxo-3-hydroxy-4-phosphobutanoate ⇌ 2-Oxoglutarate + O-Phospho-4-hydroxy-L-threonine  (cytosol)

69. 4-amino-2-methyl-5-phosphomethylpyrimidine synthetase (AMPMS2)
   5-amino-1-(5-phospho-D-ribosyl)imidazole + H2O + NAD+ → 4-Amino-2-methyl-5-phosphomethylpyrimidine + 2 Formate + 3 H+ + NADH  (cytosol)
   Genes: WP_003386392.1

70. Phosphomethylpyrimidine kinase (PMPK), EC 2.7.4.7
   4-Amino-2-methyl-5-phosphomethylpyrimidine + ATP → 2-Methyl-4-amino-5-hydroxymethylpyrimidine diphosphate + ADP  (cytosol)
   Genes: WP_003386352.1 or thiD

71. 2-Methyl-4-amino-5-hydroxymethylpyrimidine diphosphatase (2MAHMP)
   2-Methyl-4-amino-5-hydroxymethylpyrimidine diphosphate + H2O → 4-Amino-2-methyl-5-phosphomethylpyrimidine + H+ + Phosphate  (cytosol)
   Genes: ACPT9H_RS07925 or WP_024983115.1 or WP_031933426.1

72. Aspartate 1-decarboxylase (ASP1DC), EC 4.1.1.15
   L-Aspartate + H+ → Beta-Alanine + CO2  (cytosol)
   Genes: panD or panD

73. Pantothenate synthase (PANTS), EC 6.3.2.1
   Beta-Alanine + ATP + (R)-Pantoate → AMP + H+ + (R)-Pantothenate + Diphosphate  (cytosol)
   Genes: panC or cmk

74. Pantothenate kinase (PNTK), EC 2.7.1.33
   ATP + (R)-Pantothenate → D-4'-Phosphopantothenate + ADP + H+  (cytosol)
   Genes: coaA or WP_003390286.1

75. L-aspartate oxidase (ASPO5), EC 1.5.99
   L-Aspartate + Fumarate → H+ + Iminoaspartate + Succinate  (cytosol)

76. Quinolinate synthase (QULNS), EC 2.5.1.72
   Dihydroxyacetone phosphate + Iminoaspartate → 2 H2O + Phosphate + Quinolinate  (cytosol)
   Genes: nadA

77. Nicotinate-nucleotide diphosphorylase (carboxylating) (NNDPR), EC 2.4.2.19
   2 H+ + 5-Phospho-alpha-D-ribose 1-diphosphate + Quinolinate → CO2 + Nicotinate D-ribonucleotide + Diphosphate  (cytosol)
   Genes: nadC

78. Biotin synthase (BTS4), EC 2.8.1.6
   S-Adenosyl-L-methionine + Dethiobiotin + Sulfur → Biotin + 5'-Deoxyadenosine + H+ + L-Methionine  (cytosol)
   Genes: mnmL

79. Cobinamide adenyltransferase (CBIAT), EC 2.5.1.17
   ATP + Cobinamide + H+ ⇌ Adenosyl cobinamide + Inorganic triphosphate  (cytosol)
   Genes: cobO

80. Cob(I)alamin adenosyltransferase (CBLAT), EC 2.5.1.17
   ATP + Cob(I)alamin + H+ ⇌ Adenosylcobalamin + Inorganic triphosphate  (cytosol)
   Genes: cobO

81. Cobinamide adenyltransferase (CBIAT_DELETE)
   ATP + Cobinamide + H2O → Adenosyl cobinamide + Phosphate + Diphosphate  (cytosol)
   Genes: cobO

82. Cob(I)alamin adenosyltransferase (CBLAT_DELETE), EC 2.5.1.17
   ATP + Cob(I)alamin + H2O → Adenosylcobalamin + Phosphate + Diphosphate  (cytosol)
   Genes: cobO

83. Cyclic pyranopterin monophosphate synthase (CPMPS), EC 4.1.99.18
   GTP + H2O → Cyclic pyranopterin monophosphate + Diphosphate  (cytosol)
   Genes: moaA and moaC

84. 3,4-Dihydroxy-2-butanone-4-phosphate synthase (DB4PS), EC 4.1.99.12
   D-Ribulose 5-phosphate → 3,4-dihydroxy-2-butanone 4-phosphate + Formate + H+  (cytosol)
   Genes: ACPT9H_RS21970

85. Riboflavin synthase (RBFSa), EC 2.5.1.78
   4-(1-D-Ribitylamino)-5-aminouracil + 3,4-dihydroxy-2-butanone 4-phosphate → 6,7-Dimethyl-8-(1-D-ribityl)lumazine + 2 H2O + Phosphate  (cytosol)
   Genes: ribH or (ribH and WP_003392343.1)

86. Riboflavin synthase (RBFSb), EC 2.5.1.9
   2 6,7-Dimethyl-8-(1-D-ribityl)lumazine → 4-(1-D-Ribitylamino)-5-aminouracil + Riboflavin  (cytosol)
   Genes: ribH or (ribH and WP_003392343.1)

87. Riboflavin kinase (RBFK), EC 2.7.1.26
   ATP + Riboflavin → ADP + FMN + H+  (cytosol)
   Genes: WP_003385836.1

88. FMN adenylyltransferase (FMNAT), EC 2.7.7.2
   ATP + FMN + H+ → FAD + Diphosphate  (cytosol)
   Genes: WP_003385836.1

89. FMN reductase (FMNRx), EC 1.5.1.42
   FMN + H+ + NADH → Reduced FMN + NAD+  (cytosol)
   Genes: WP_003392824.1

90. Erythrose 4-phosphate dehydrogenase (E4PD), EC 1.2.1.72
   D-Erythrose 4-phosphate + H2O + NAD+ ⇌ 4-Phospho-D-erythronate + 2 H+ + NADH  (cytosol)

91. Erythronate 4-phosphate (4per) dehydrogenase (PERD), EC 1.1.1.290
   4-Phospho-D-erythronate + NAD+ ⇌ H+ + NADH + 2-Oxo-3-hydroxy-4-phosphobutanoate  (cytosol)

92. Glutathione oxidoreductase (GTHOr), EC 1.8.1.7
   Oxidized glutathione + H+ + NADPH ⇌ 2 Reduced glutathione + NADP+  (cytosol)

93. Glutathione hydralase (periplasmic) (GTHRDHpp), EC 3.4.19, 3.4.19.13
   Reduced glutathione + H2O → Cys-Gly + L-Glutamate  (periplasm)
   Genes: ggt

94. GTP cyclohydrolase I (GTPCI), EC 3.5.4.16
   GTP + H2O → 2-Amino-4-hydroxy-6-(erythro-1,2,3-trihydroxypropyl)dihydropteridine triphosphate + Formate + H+  (cytosol)
   Genes: folE or WP_085974958.1

95. Dihydroneopterin triphosphate pyrophosphatase (DNTPPA), EC 3.6.1.67
   2-Amino-4-hydroxy-6-(erythro-1,2,3-trihydroxypropyl)dihydropteridine triphosphate + H2O → Dihydroneopterin monophosphate + H+ + Diphosphate  (cytosol)
   Genes: mutT or WP_003388654.1 or WP_003388989.1 or ACPT9H_RS04855

96. Dihydroneopterin monophosphate dephosphorylase (DNMPPA), EC 3.6.1.-
   Dihydroneopterin monophosphate + H2O → Dihydroneopterin + Phosphate  (cytosol)
   Genes: ACPT9H_RS17825 or WP_003388654.1 or WP_003388989.1 or ACPT9H_RS20145

97. Dihydroneopterin aldolase reversible (DHNPA2r), EC 4.1.2.25
   Dihydroneopterin ⇌ 6-hydroxymethyl dihydropterin + Glycolaldehyde  (cytosol)
   Genes: fsa

98. 6-hydroxymethyl-dihydropterin pyrophosphokinase (HPPK2), EC 2.7.6.3
   6-hydroxymethyl dihydropterin + ATP → 6-hydroxymethyl-dihydropterin pyrophosphate + AMP + H+  (cytosol)
   Genes: folK

99. GTP cyclohydrolase II (25drapp) (GTPCII2), EC 3.5.4.25
   GTP + 3 H2O → 2,5-Diamino-6-(ribosylamino)-4-(3H)-pyrimidinone 5'-phosphate + Formate + 2 H+ + Diphosphate  (cytosol)

100. Diaminohydroxyphosphoribosylaminopryrimidine deaminase (25drapp) (DHPPDA2), EC 3.5.4.26
   2,5-Diamino-6-(ribosylamino)-4-(3H)-pyrimidinone 5'-phosphate + H+ + H2O → 5-Amino-6-(5'-phosphoribosylamino)uracil + Ammonium  (cytosol)
   Genes: WP_003392347.1

101. 5-amino-6-(5-phosphoribosylamino)uracil reductase (APRAUR), EC 1.1.1.193
   5-Amino-6-(5'-phosphoribosylamino)uracil + H+ + NADPH → 5-Amino-6-(5'-phosphoribitylamino)uracil + NADP+  (cytosol)
   Genes: WP_003392347.1

102. Pyrimidine phosphatase (PMDPHT), EC 3.1.3.-
   5-Amino-6-(5'-phosphoribitylamino)uracil + H2O → 4-(1-D-Ribitylamino)-5-aminouracil + Phosphate  (cytosol)

103. GTP diphosphokinase (GTPDPK), EC 2.7.6.5
   ATP + GTP → AMP + Guanosine 3'-diphosphate 5'-triphosphate + H+  (cytosol)
   Genes: ACPT9H_RS09280 or ACPT9H_RS20355

104. Guanosine 3'-diphosphate 5'-triphosphate 3'-diphosphatase (GDPTPDP), EC 3.1.7.2
   Guanosine 3'-diphosphate 5'-triphosphate + H2O → GTP + Diphosphate  (cytosol)

105. Hydroxyethylthiazole kinase (HETZK), EC 2.7.1.50
   4-Methyl-5-(2-hydroxyethyl)-thiazole + ATP → 4-Methyl-5-(2-phosphoethyl)-thiazole + ADP + H+  (cytosol)
   Genes: WP_003386356.1

106. Hydroxymethylpyrimidine kinase (ATP) (HMPK1), EC 2.7.1.49
   4-Amino-5-hydroxymethyl-2-methylpyrimidine + ATP → 4-Amino-2-methyl-5-phosphomethylpyrimidine + ADP + H+  (cytosol)
   Genes: WP_003386352.1 or thiD

107. Isochorismate synthase (ICHORS), EC 5.4.4.2
   Chorismate ⇌ Isochorismate  (cytosol)

108. 3-methyl-2-oxobutanoate hydroxymethyltransferase (MOHMT), EC 2.1.2.11
   3-Methyl-2-oxobutanoate + H2O + 5,10-Methylenetetrahydrofolate → 2-Dehydropantoate + 5,6,7,8-Tetrahydrofolate  (cytosol)
   Genes: panB

109. 2-dehydropantoate 2-reductase (DPR), EC 1.1.1.169
   2-Dehydropantoate + H+ + NADPH → NADP+ + (R)-Pantoate  (cytosol)
   Genes: ACPT9H_RS16920 or ilvC or panE

110. NAD diphosphatase (NADDP), EC 3.6.1.9
   H2O + NAD+ → AMP + 2 H+ + NMN  (cytosol)
   Genes: ACPT9H_RS06410 or ligA

111. Nicotinamide-nucleotide adenylyltransferase (NMNAT), EC 2.7.7.18
   ATP + H+ + NMN → NAD+ + Diphosphate  (cytosol)
   Genes: WP_003390749.1

112. NAD kinase (NADK), EC 2.7.1.23
   ATP + NAD+ → ADP + H+ + NADP+  (cytosol)
   Genes: ACPT9H_RS05195 or ACPT9H_RS11380

113. NAD synthase (nh3) (NADS1), EC 6.3.1.5
   ATP + Deamino-NAD+ + Ammonium → AMP + H+ + NAD+ + Diphosphate  (cytosol)
   Genes: WP_024984963.1 or WP_081607730.1

114. Nicotinamidase (NNAM), EC 3.5.1.19
   H2O + Nicotinamide → Nicotinate + Ammonium  (cytosol)
   Genes: WP_003386748.1 or WP_003387916.1 or WP_003391184.1 or WP_003392695.1

115. Octanoate non-lipoylated apo domain ligase (OCTNLL)
   ATP + H+ + Octanoate (n-C8:0) → AMP + Octanoate (protein bound) + Diphosphate  (cytosol)
   Genes: lplA

116. Phosphopantothenoylcysteine decarboxylase (PPCDC), EC 4.1.1.36
   N-((R)-4-Phosphopantothenoyl)-L-cysteine + H+ → CO2 + Pantetheine 4'-phosphate  (cytosol)
   Genes: WP_003386144.1

117. Pantetheine-phosphate adenylyltransferase (PTPATi), EC 2.7.7.3
   ATP + H+ + Pantetheine 4'-phosphate → Dephospho-CoA + Diphosphate  (cytosol)
   Genes: coaD

118. Dephospho-CoA kinase (DPCOAK), EC 2.7.1.24
   ATP + Dephospho-CoA → ADP + CoA + H+  (cytosol)
   Genes: coaE

119. O-succinylbenzoate-CoA synthase (SUCBZS), EC 4.2.1.113
   2-Succinyl-6-hydroxy-2,4-cyclohexadiene-1-carboxylate → H2O + O-Succinylbenzoate  (cytosol)
   Genes: menC

120. O-succinylbenzoate-CoA ligase (SUCBZL), EC 6.2.1.26
   ATP + CoA + O-Succinylbenzoate → AMP + Diphosphate + O-Succinylbenzoyl-CoA  (cytosol)
   Genes: WP_003389347.1

121. 1,4-dihydroxy-2-napthoyl-CoA synthase (DHNCOAS)
   H+ + O-Succinylbenzoyl-CoA → 1,4-dihydroxy-2-napthoyl-CoA + H2O  (cytosol)

122. 1,4-dihydroxy-2-napthoyl-CoA thioesterase (DHNCOAT)
   1,4-dihydroxy-2-napthoyl-CoA + H2O → CoA + 1,4-Dihydroxy-2-naphthoate + H+  (cytosol)
   Genes: WP_003387995.1

123. Tyrosine lyase (TYRL), EC 4.1.99.19
   S-Adenosyl-L-methionine + NADPH + L-Tyrosine → P-Cresol + 5'-Deoxyadenosine + Dehydroglycine + H+ + L-Methionine + NADP+  (cytosol)
   Genes: WP_003390494.1

Genes: ACPT9H_RS07925, WP_024983115.1, WP_031933426.1, WP_003389341.1, acpS, WP_003390340.1, WP_051567355.1, pabA, WP_035990143.1, WP_003389207.1, WP_003385767.1, ACPT9H_RS26095, ACPT9H_RS15270, WP_003386392.1, WP_003392347.1, panD, WP_003387827.1, WP_003388190.1, mobA, mobB, mnmL, cobO, WP_024983380.1, moaA, moaC, ACPT9H_RS09310, hemW, ACPT9H_RS08250, ACPT9H_RS21970, WP_003389007.1, ACPT9H_RS08985, ACPT9H_RS12050, WP_024984992.1, WP_003387995.1, fsa, WP_003390341.1, ACPT9H_RS11360, WP_003387114.1, ACPT9H_RS22460, ACPT9H_RS17825, WP_003388654.1, WP_003388989.1, ACPT9H_RS20145, mutT, ACPT9H_RS04855, coaE, ACPT9H_RS16920, ilvC, panE, WP_031932907.1, WP_003387253.1, WP_003385836.1, WP_003392824.1, WP_003387653.1, ACPT9H_RS05885, hemA, gltX, ggt, folE, WP_085974958.1, ACPT9H_RS09280, ACPT9H_RS20355, WP_003386356.1, WP_003387659.1, WP_003386352.1, thiD, folK, WP_031932481.1, WP_003387549.1, ACPT9H_RS21820, sufU, WP_003389695.1, WP_031933257.1, ACPT9H_RS08050, WP_003392313.1, ispG, ACPT9H_RS25760, ispF, WP_003392036.1, panB, WP_003389765.1, ACPT9H_RS06410, ligA, ACPT9H_RS05195, ACPT9H_RS11380, WP_024984963.1, WP_081607730.1, WP_003390749.1, WP_003386748.1, WP_003387916.1, WP_003391184.1, WP_003392695.1, nadC, lplA, panC, cmk, WP_003386439.1, coaA, WP_003390286.1, hemB, WP_003386144.1, WP_003387638.1, prmC, coaD, WP_003387468.1, nadA, ribH, WP_003392343.1, ACPT9H_RS06940, WP_003389347.1, menC, WP_003390494.1, ACPT9H_RS09330, WP_003389226.1, WP_003385630.1, WP_003389140.1, thiS, WP_003389774.1, WP_003385629.1, cobA, hemE